Transport reactions in Homo sapiens (part 20 of 23)
Subsystem of blankName (saracardoso/Metabolic_Models), a genome-scale metabolic model of Homo sapiens. It holds 4034 reactions and 586 genes.

3430. Ganglioside Gm2 Endocytosis (MAR12059)
   GM2 [extracellular] → GM2 [Golgi apparatus]

3431. Ganglioside Gm2 Endocytosis (MAR12060)
   GM2 [extracellular] → GM2 [lysosome]

3432. Omega Hydroxy Testosterone Transport (MAR12090)
   19-hydroxytestosterone [cytosol] → 19-hydroxytestosterone [endoplasmic reticulum] Closed in the default model.

3433. UDPgalactose Transport (Nuclear) (MAR12091)
   UDP-galactose [cytosol] → UDP-galactose [nucleus] Closed in the default model.

3434. UDPgalactose Transport, Endoplasmatic Reticulum (MAR12092)
   UDP-galactose [cytosol] → UDP-galactose [endoplasmic reticulum] Closed in the default model.

3435. Fatty Acid Intracellular Transport, Mitochondrial (MAR12093)
   (9Z,12Z,15Z,18Z)-tetracosatetraenoyl-CoA [cytosol] ⇌ (9Z,12Z,15Z,18Z)-tetracosatetraenoyl-CoA [mitochondria]

3436. Fatty Acid Intracellular Transport, Mitochondrial (MAR12094)
   (6Z,9Z,12Z,15Z,18Z)-tetracosapentaenoyl-CoA [cytosol] ⇌ (6Z,9Z,12Z,15Z,18Z)-tetracosapentaenoyl-CoA [mitochondria]

3437. Fatty Acid Intracellular Transport, Mitochondrial (MAR12095)
   (9Z,12Z,15Z,18Z,21Z)-tetracosapentaenoyl-CoA [cytosol] ⇌ (9Z,12Z,15Z,18Z,21Z)-tetracosapentaenoyl-CoA [mitochondria]

3438. Transport of 3, 4-Dihydroxyphenylethanol via Passive Diffusion (MAR12113)
   3,4-Dihydroxyphenylethanol [extracellular] ⇌ 3,4-Dihydroxyphenylethanol [cytosol]

3439. Galactocerebroside Intracellular Transport (MAR12115)
   D-galactosyl-N-acylsphingosine [cytosol] ⇌ D-galactosyl-N-acylsphingosine [endoplasmic reticulum]

3440. Galactocerebroside Intracellular Transport (MAR12116)
   D-galactosyl-N-acylsphingosine [cytosol] → D-galactosyl-N-acylsphingosine [nucleus] Closed in the default model.

3441. Ceramide Transport Protei (MAR12117)
   ceramide pool [cytosol] → ceramide pool [nucleus] Closed in the default model.

3442. Transport of Gd1A (MAR12118)
   GD1a [Golgi apparatus] → GD1a [cytosol] Closed in the default model.

3443. ADP/ATP Transporter, Golgi (MAR12120)
   ADP [Golgi apparatus] + ATP [cytosol] → ADP [cytosol] + ATP [Golgi apparatus] Closed in the default model.

3444. Transport of Gd1B (MAR12121)
   GD1b [cytosol] ⇌ GD1b [lysosome]

3445. Adenosine 3', 5'-Bisphosphate Lysosome Transport (MAR12124)
   PAP [lysosome] → PAP [cytosol] Closed in the default model.

3446. Glucuronidated bile acid excretion (CA-24G) (MAR12169)
   ATP [cytosol] + H2O [cytosol] + Cholic acid-24glucuronide, CA-24G [cytosol] → ADP [cytosol] + H+ [cytosol] + Pi [cytosol] + Cholic acid-24glucuronide, CA-24G [extracellular]
   Genes: ABCC2 or ABCC3 or ABCG2
   Evidence: PMID 10529008, 25210150 Closed in the default model.

3447. Glucuronidated Compound Transport (CA-24G) (MAR12170)
   Cholic acid-24glucuronide, CA-24G [cytosol] → Cholic acid-24glucuronide, CA-24G [endoplasmic reticulum] Closed in the default model.

3448. Glucuronidated bile acid excretion (CDCA-24G) (MAR12176)
   ATP [cytosol] + H2O [cytosol] + Chenodeoxycholic acid-24glucuronide, CDCA-24G [cytosol] → ADP [cytosol] + H+ [cytosol] + Pi [cytosol] + Chenodeoxycholic acid-24glucuronide, CDCA-24G [extracellular]
   Genes: ABCC2 or ABCB11 or ABCC3 or ABCG2
   Evidence: PMID 10529008, 25210150 Closed in the default model.

3449. Glucuronidated Compound Transport (CDCA-24G) (MAR12177)
   Chenodeoxycholic acid-24glucuronide, CDCA-24G [cytosol] → Chenodeoxycholic acid-24glucuronide, CDCA-24G [endoplasmic reticulum] Closed in the default model.

3450. Glucuronidated bile acid excretion (CDCA-3G) (MAR12180)
   ATP [cytosol] + H2O [cytosol] + Chenodeoxycholic acid-3glucuronide, CDCA-3G [cytosol] → ADP [cytosol] + H+ [cytosol] + Pi [cytosol] + Chenodeoxycholic acid-3glucuronide, CDCA-3G [extracellular]
   Genes: ABCC2 or ABCB11 or ABCC3 or ABCG2
   Evidence: PMID 10529008, 25210150 Closed in the default model.

3451. Glucuronidated Compound Transport (CDCA-3G) (MAR12181)
   Chenodeoxycholic acid-3glucuronide, CDCA-3G [cytosol] → Chenodeoxycholic acid-3glucuronide, CDCA-3G [endoplasmic reticulum] Closed in the default model.

3452. Glucuronidated bile acid excretion (DCA-24g) (MAR12189)
   ATP [cytosol] + H2O [cytosol] + Deoxycholic acid-24glucuronide, CDA-24G [cytosol] → ADP [cytosol] + H+ [cytosol] + Pi [cytosol] + Deoxycholic acid-24glucuronide, CDA-24G [extracellular]
   Genes: ABCC2 or ABCB11 or ABCC3 or ABCG2
   Evidence: PMID 10529008, 25210150 Closed in the default model.

3453. Glucuronidated Compound Transport (DCA-24g) (MAR12190)
   Deoxycholic acid-24glucuronide, CDA-24G [cytosol] → Deoxycholic acid-24glucuronide, CDA-24G [endoplasmic reticulum] Closed in the default model.

3454. Glucuronidated bile acid excretion (DCA-3G) (MAR12193)
   ATP [cytosol] + H2O [cytosol] + Deoxycholic acid-3glucuronide, CDA-3G [cytosol] → ADP [cytosol] + H+ [cytosol] + Pi [cytosol] + Deoxycholic acid-3glucuronide, CDA-3G [extracellular]
   Genes: ABCC2 or ABCB11 or ABCC3 or ABCG2
   Evidence: PMID 10529008, 25210150 Closed in the default model.

3455. Glucuronidated Compound Transport (DCA-3G) (MAR12194)
   Deoxycholic acid-3glucuronide, CDA-3G [cytosol] → Deoxycholic acid-3glucuronide, CDA-3G [endoplasmic reticulum] Closed in the default model.

3456. Glucuronidated bile acid excretion (HCA-24G) (MAR12248)
   ATP [cytosol] + H2O [cytosol] + Hyocholic acid-24glucuronide, HCA-24G [cytosol] → ADP [cytosol] + H+ [cytosol] + Pi [cytosol] + Hyocholic acid-24glucuronide, HCA-24G [extracellular]
   Genes: ABCC2 or ABCB11 or ABCC3 or ABCG2
   Evidence: PMID 10529008, 25210150 Closed in the default model.

3457. Glucuronidated Compound Transport (HCA-24G) (MAR12249)
   Hyocholic acid-24glucuronide, HCA-24G [cytosol] → Hyocholic acid-24glucuronide, HCA-24G [endoplasmic reticulum] Closed in the default model.

3458. Glucuronidated bile acid excretion (HCA-6G) (MAR12252)
   ATP [cytosol] + H2O [cytosol] + Hyocholic acid-6glucuronide, HCA-6G [cytosol] → ADP [cytosol] + H+ [cytosol] + Pi [cytosol] + Hyocholic acid-6glucuronide, HCA-6G [extracellular]
   Genes: ABCC2 or ABCB11 or ABCC3 or ABCG2
   Evidence: PMID 10529008, 25210150 Closed in the default model.

3459. Glucuronidated Compound Transport (HCA-6G) (MAR12253)
   Hyocholic acid-6glucuronide, HCA-6G [cytosol] → Hyocholic acid-6glucuronide, HCA-6G [endoplasmic reticulum] Closed in the default model.

3460. Glucuronidated bile acid excretion (HDCA-24G) (MAR12256)
   ATP [cytosol] + H2O [cytosol] + Hyodeoxycholic acid-24glucuronide, HDCA-24G [cytosol] → ADP [cytosol] + H+ [cytosol] + Pi [cytosol] + Hyodeoxycholic acid-24glucuronide, HDCA-24G [extracellular]
   Genes: ABCC2 or ABCB11 or ABCC3 or ABCG2
   Evidence: PMID 10529008, 25210150 Closed in the default model.

3461. Glucuronidated Compound Transport (HDCA-24G) (MAR12257)
   Hyodeoxycholic acid-24glucuronide, HDCA-24G [cytosol] → Hyodeoxycholic acid-24glucuronide, HDCA-24G [endoplasmic reticulum] Closed in the default model.

3462. Glucuronidated bile acid excretion (HDCA-6G) (MAR12260)
   ATP [cytosol] + H2O [cytosol] + Hyodeoxycholic acid-6glucuronide, HDCA-6G [cytosol] → ADP [cytosol] + H+ [cytosol] + Pi [cytosol] + Hyodeoxycholic acid-6glucuronide, HDCA-6G [extracellular]
   Genes: ABCC2 or ABCB11 or ABCC3 or ABCG2
   Evidence: PMID 10529008, 25210150 Closed in the default model.

3463. Glucuronidated Compound Transport (HDCA-6G) (MAR12261)
   Hyodeoxycholic acid-6glucuronide, HDCA-6G [cytosol] → Hyodeoxycholic acid-6glucuronide, HDCA-6G [endoplasmic reticulum] Closed in the default model.

3464. Glucuronidated bile acid excretion (LCA-24G) (MAR12274)
   ATP [cytosol] + H2O [cytosol] + Lithocholic acid-24glucuronide, CDCA-24G [cytosol] → ADP [cytosol] + H+ [cytosol] + Pi [cytosol] + Lithocholic acid-24glucuronide, CDCA-24G [extracellular]
   Genes: ABCC2 or ABCB11 or ABCC3 or ABCG2
   Evidence: PMID 10529008, 25210150 Closed in the default model.

3465. Glucuronidated Compound Transport (LCA-24G) (MAR12275)
   Lithocholic acid-24glucuronide, CDCA-24G [cytosol] → Lithocholic acid-24glucuronide, CDCA-24G [endoplasmic reticulum] Closed in the default model.

3466. Glucuronidated bile acid excretion (LCA-3G) (MAR12278)
   ATP [cytosol] + H2O [cytosol] + Lithocholic acid-3glucuronide, CDCA-3G [cytosol] → ADP [cytosol] + H+ [cytosol] + Pi [cytosol] + Lithocholic acid-3glucuronide, CDCA-3G [extracellular]
   Genes: ABCC2 or ABCB11 or ABCC3 or ABCG2
   Evidence: PMID 10529008, 25210150 Closed in the default model.

3467. Glucuronidated Compound Transport (LCA-3G) (MAR12279)
   Lithocholic acid-3glucuronide, CDCA-3G [cytosol] → Lithocholic acid-3glucuronide, CDCA-3G [endoplasmic reticulum] Closed in the default model.

3468. Bile salt transport (hyodeoxycholic acid) (MAR12283)
   hyodeoxycholate [cytosol] → hyodeoxycholate [endoplasmic reticulum]
   Evidence: PMID 15975683 Closed in the default model.

3469. 1A25HVITD2tm (MAR13029)
   1-alpha,25-dihydroxyvitamin D2 [mitochondria] → 1-alpha,25-dihydroxyvitamin D2 [cytosol] Closed in the default model.

3470. 1A25HVITD2t (MAR13028)
   1-alpha,25-dihydroxyvitamin D2 [cytosol] → 1-alpha,25-dihydroxyvitamin D2 [extracellular] Closed in the default model.

3471. Htmi (MAR13080)
   H+ [inner mitochondria] → H+ [mitochondria]
   Genes: SLC25A14 or UCP1 or SLC25A27 or UCP3 or UCP2
   MetaNetX MNXR100765 Closed in the default model.

3472. MAR10023
   biomass [cytosol] → biomass [extracellular]

3473. acyl-CoA pool transport (Cytosol to Peroxisome) (MAR10040)
   acyl-CoA pool [cytosol] ⇌ acyl-CoA pool [peroxisome]

3474. TAG-chylomicron pool transport (Cytosol to Extracellular) (MAR10042)
   TAG-chylomicron pool [cytosol] → TAG-chylomicron pool [extracellular] Closed in the default model.

3475. TAG-chylomicron pool transport (Cytosol to Lysosome) (MAR10043)
   TAG-chylomicron pool [cytosol] → TAG-chylomicron pool [lysosome] Closed in the default model.

3476. 1,2-diacylglycerol-LD-PC pool transport(Cytosol to Golgi apparatus) (MAR10044)
   1,2-diacylglycerol-LD-PC pool [cytosol] → 1,2-diacylglycerol-LD-PC pool [Golgi apparatus] Closed in the default model.

3477. 1,2-diacylglycerol-LD-PC pool transport(Cytosol to Nucleus) (MAR10045)
   1,2-diacylglycerol-LD-PC pool [cytosol] ⇌ 1,2-diacylglycerol-LD-PC pool [nucleus]

3478. 1,2-diacylglycerol-LD-PC pool transport(Cytosol to Extracellular) (MAR10046)
   1,2-diacylglycerol-LD-PC pool [cytosol] → 1,2-diacylglycerol-LD-PC pool [extracellular] Closed in the default model.

3479. 1,2-diacylglycerol-LD-PI pool transport(Cytosol to Extracellular) (MAR10048)
   1,2-diacylglycerol-LD-PI pool [cytosol] → 1,2-diacylglycerol-LD-PI pool [nucleus] Closed in the default model.

3480. CDP-diacylglycerol-CL pool transport(Cytosol to Mitochondria) (MAR10049)
   CDP-diacylglycerol-CL pool [cytosol] ⇌ CDP-diacylglycerol-CL pool [mitochondria]

3481. fatty acid-chylomicron pool transport(Cytosol to Extracellular) (MAR10050)
   fatty acid-chylomicron pool [cytosol] → fatty acid-chylomicron pool [extracellular] Closed in the default model.

3482. fatty acid-VLDL pool transport(Cytosol to Extracellular) (MAR10051)
   fatty acid-VLDL pool [cytosol] → fatty acid-VLDL pool [extracellular] Closed in the default model.

3483. phosphatidate-LD-PI pool transport(Cytosol to Mitochondria) (MAR10053)
   phosphatidate-LD-PI pool [cytosol] → phosphatidate-LD-PI pool [mitochondria] Closed in the default model.

3484. phosphatidate-LD-PI pool transport(Cytosol to Endoplasmic reticulum) (MAR10054)
   phosphatidate-LD-PI pool [cytosol] → phosphatidate-LD-PI pool [endoplasmic reticulum] Closed in the default model.

3485. protein transport (Cytosol to Endoplasmic reticulum) (MAR10058)
   [protein] [cytosol] ⇌ [protein] [endoplasmic reticulum]

3486. N-formyl-L-glutamate transport (Cytosol to Extracellular) (MAR10059)
   N-formyl-L-glutamate [cytosol] → N-formyl-L-glutamate [extracellular] Closed in the default model.

3487. MAR10100
   ATP [cytosol] + H2O [cytosol] + taurodehydrocholic acid [cytosol] → ADP [cytosol] + H+ [cytosol] + Pi [cytosol] + taurodehydrocholic acid [extracellular]
   Genes: ABCB11 or ABCC3
   Evidence: PMID 17404808, 19498215 Closed in the default model.

3488. MAR10101
   ATP [cytosol] + H2O [cytosol] + taurohyocholic acid [cytosol] → ADP [cytosol] + H+ [cytosol] + Pi [cytosol] + taurohyocholic acid [extracellular]
   Genes: ABCB11 or ABCC3
   Evidence: PMID 17404808, 19498215 Closed in the default model.

3489. MAR10102
   ATP [cytosol] + H2O [cytosol] + glycohyocholic acid [cytosol] → ADP [cytosol] + H+ [cytosol] + Pi [cytosol] + glycohyocholic acid [extracellular]
   Genes: ABCB11 or ABCC3
   Evidence: PMID 17404808, 19498215 Closed in the default model.

3490. MAR10109
   ATP [cytosol] + H2O [cytosol] + glycodehydrocholic acid [cytosol] → ADP [cytosol] + H+ [cytosol] + Pi [cytosol] + glycodehydrocholic acid [extracellular]
   Genes: ABCB11 or ABCC3
   Evidence: PMID 17404808, 19498215 Closed in the default model.

3491. MAR10117
   ATP [cytosol] + H2O [cytosol] + tauro-omega-muricholic acid [cytosol] → ADP [cytosol] + H+ [cytosol] + Pi [cytosol] + tauro-omega-muricholic acid [extracellular]
   Genes: ABCB11 or ABCC3
   Evidence: PMID 17404808, 19498215 Closed in the default model.

3492. MAR10126
   ATP [cytosol] + H2O [cytosol] + glycohyodeoxycholic acid [cytosol] → ADP [cytosol] + H+ [cytosol] + Pi [cytosol] + glycohyodeoxycholic acid [extracellular]
   Genes: ABCB11 or ABCC3
   Evidence: PMID 17404808, 19498215 Closed in the default model.

3493. MAR00025
   activation-ppara [nucleus] → activation-ppara [cytosol]
   Genes: ME1 or TRIB3 or SULT2A1 or HMGCS1 or G0S2 or SLC27A1 or GLIPR1 or RGL1 or TNFRSF21 or TIAM2 or PLIN2 or NPAS2 or TXNRD1
   Evidence: PMID 12505311, 14999402, 19710929, 17604218, 16476485, 18288277, 16503871, 10529898, 11330046 Closed in the default model.

3494. MAR00030
   activation-ppara [cytosol] → activation-ppara [nucleus]
   Genes: PDK4 or ABCB4 or FAS or SREBF1 or SCD or PLTP or SULT2A1 or CBX1 or CPT1A or APOA5 or EHHADH or ACADM or APOA1 or SLC27A1 or HMGCS2 or FADS2 or CD36 or MTTP or PLIN2 or FADS1 or ACSL1 or UGT2B4 or CPT2 or APOA2 or ACOX1 or FABP1 or ABCA1 or PLIN1 or PEX11A or SLC27A4 or GPD1 or ANGPTL4 or FASN or LPL or CIDEA or PNPLA2 or DGAT1 or PDIA2 or CYP4A11 or ACACA
   Evidence: PMID 12505311, 14999402, 19710929, 17604218, 16476485, 18288277, 16503871, 10529898, 11330046 Closed in the default model.

3495. MAR01592
   7alpha,12alpha-dihydroxycholest-4-en-3-one [endoplasmic reticulum] + ATP [endoplasmic reticulum] + H2O [endoplasmic reticulum] → 7alpha,12alpha-dihydroxycholest-4-en-3-one [cytosol] + ADP [endoplasmic reticulum] + H+ [endoplasmic reticulum] + Pi [endoplasmic reticulum]
   Evidence: PMID 12543708
   MetaNetX MNXR105428 Closed in the default model.

3496. MAR01593
   7alpha,12alpha-dihydroxycholest-4-en-3-one [cytosol] → 7alpha,12alpha-dihydroxycholest-4-en-3-one [endoplasmic reticulum]
   Evidence: PMID 12543708
   MetaNetX MNXR105235 Closed in the default model.

3497. Transport of 7Alpha, 12Alpha-Dihydroxycholest-4-En-3-One, Active Transport (MAR11386)
   7alpha,12alpha-dihydroxycholest-4-en-3-one [cytosol] + ATP [cytosol] + H2O [cytosol] → ADP [cytosol] + H+ [cytosol] + Pi [cytosol] + 7alpha,12alpha-dihydroxycholest-4-en-3-one [extracellular]
   Genes: ABCB11 or ABCC3 or ABCC11
   Evidence: PMID 19498215 Closed in the default model.

3498. MAR09581
   guanidine [cytosol] → guanidine [extracellular]
   Genes: SLC22A3 or SLC22A1 Closed in the default model.

3499. MAR09582
   guanidine [extracellular] + H+ [extracellular] → guanidine [cytosol] + H+ [cytosol]
   Genes: SLC47A1 or SLC47A2 Closed in the default model.

3500. MAR09583
   metformin [cytosol] → metformin [extracellular]
   Genes: SLC22A2 or SLC22A1 Closed in the default model.

3501. MAR09584
   H+ [extracellular] + metformin [extracellular] → H+ [cytosol] + metformin [cytosol]
   Genes: SLC47A1 or SLC47A2 Closed in the default model.

3502. MAR00018
   cholesterol [cytosol] ⇌ cholesterol [extracellular]
   Genes: NPC1L1
   Rhea 39750, 39747; MetaNetX MNXR96700

3503. MAR00019
   cholesterol-ester pool [extracellular] → cholesterol-ester pool [lysosome]
   Genes: SCARB1 Closed in the default model.

3504. MAR03597
   cholesterol-ester pool [lysosome] → cholesterol-ester pool [endoplasmic reticulum] Closed in the default model.

3505. MAR00020
   cholesterol-ester pool [cytosol] ⇌ cholesterol-ester pool [endoplasmic reticulum]

3506. MAR00444
   glycerol [cytosol] → glycerol [extracellular]
   Genes: AQP7 or AQP3 or AQP7B
   Evidence: PMID 9124577
   Rhea 29678, 29675; MetaNetX MNXR100343 Closed in the default model.

3507. Water And Glycerol Transport by Aqp (MAR09890)
   glycerol [extracellular] + H2O [extracellular] ⇌ glycerol [cytosol] + H2O [cytosol]
   Genes: AQP9 or AQP10 or AQP7 or AQP3

3508. MAR00446
   glycerol [cytosol] ⇌ glycerol [mitochondria]
   Evidence: PMID 9124577
   Rhea 29678, 29675; MetaNetX MNXR100343

3509. MAR00469
   ATP [cytosol] + H2O [cytosol] + PE-LD pool [cytosol] → ADP [cytosol] + H+ [cytosol] + PE-LD pool [extracellular] + Pi [cytosol]
   Evidence: PMID 12663868, 16622704, 17404808 Closed in the default model.

3510. Phosphatidylethanolamine Flippase (MAR01594), EC 3.6.3.1
   ATP [cytosol] + H2O [cytosol] + PE-LD pool [extracellular] → ADP [cytosol] + H+ [cytosol] + PE-LD pool [cytosol] + Pi [cytosol]
   Genes: ABCB4 or ATP8A1 or ATP10A
   Evidence: PMID 10198212, 10856717, 11353404
   MetaNetX MNXR102477 Closed in the default model.

3511. MAR08528
   PE-LD pool [cytosol] ⇌ PE-LD pool [mitochondria]
   MetaNetX MNXR102505

3512. MAR00464
   PE-LD pool [cytosol] → PE-LD pool [endoplasmic reticulum]
   MetaNetX MNXR102505 Closed in the default model.

3513. Phosphatidylethanolamine Flippase (MAR01596), EC 3.6.3.1
   ATP [cytosol] + H2O [cytosol] + PE-LD pool [cytosol] → ADP [cytosol] + H+ [cytosol] + PE-LD pool [mitochondria] + Pi [cytosol]
   Genes: ATP8A1 or ATP10A
   Evidence: PMID 10198212, 10856717, 11353404
   MetaNetX MNXR102479 Closed in the default model.

3514. Phosphatidylethanolamine Transport (MAR01601), EC 2.3.1.12
   PE-LD pool [extracellular] ⇌ PE-LD pool [cytosol]
   Evidence: PMID 11591435, 12814641, 15599942, 1679347, 7487879, 8188243
   MetaNetX MNXR102505

3515. MAR01910
   ATP [endoplasmic reticulum] + cholesterol [endoplasmic reticulum] + H2O [endoplasmic reticulum] → ADP [endoplasmic reticulum] + cholesterol [cytosol] + H+ [endoplasmic reticulum] + Pi [endoplasmic reticulum]
   Evidence: PMID 15209530
   Rhea 39052, 39051; MetaNetX MNXR96713 Closed in the default model.

3516. MAR01911
   ATP [cytosol] + cholesterol [cytosol] + H2O [cytosol] → ADP [cytosol] + cholesterol [extracellular] + H+ [cytosol] + Pi [cytosol]
   Genes: (ABCG5 and ABCG8) or ABCA1 or ABCG1
   Evidence: PMID 12663868, 16622704, 17404808
   Rhea 39052, 39051; MetaNetX MNXR96713 Closed in the default model.

3517. MAR01919, EC 2.8.2.2
   cholesterol + PAPS → cholesterol-sulfate + H+ + PAP  (cytosol)
   Genes: SULT2B1 or SULT1A3
   KEGG R08977; MetaNetX MNXR112464

3518. MAR07949
   cholesterol-sulfate [cytosol] → cholesterol-sulfate [endoplasmic reticulum] Closed in the default model.

3519. Transport of Cholesterol Sulfate, Extracellular Space, within Lipoproteins (MAR11888)
   cholesterol-sulfate [cytosol] → cholesterol-sulfate [extracellular]
   Evidence: PMID 10998465

3520. MAR01915
   cholesterol [cytosol] → cholesterol [mitochondria]
   Rhea 39750, 39747 Closed in the default model.

3521. MAR05046
   cholesterol [lysosome] ⇌ cholesterol [mitochondria]
   Genes: STARD3
   Rhea 39750, 39747; MetaNetX MNXR96700

3522. MAR01917
   cholesterol [cytosol] ⇌ cholesterol [lysosome]
   Genes: HDLBP or NPC1
   Rhea 39750, 39747; MetaNetX MNXR96700

3523. MAR05045
   cholesterol [lysosome] → cholesterol [endoplasmic reticulum]
   Rhea 39750, 39747 Closed in the default model.

3524. MAR01530
   cholesterol [cytosol] ⇌ cholesterol [endoplasmic reticulum]
   Rhea 39750, 39747

3525. Cholesterol Intracellular Transport (MAR00123)
   cholesterol [endoplasmic reticulum] → cholesterol [mitochondria]
   Evidence: PMID 12370263, 12770731
   Rhea 39750, 39747; MetaNetX MNXR96700 Closed in the default model.

3526. ATP-Binding Cassette (ABC) Tcdb:3.A.1.204.5 (MAR02221)
   ATP [endoplasmic reticulum] + cholesterol [endoplasmic reticulum] + H2O [endoplasmic reticulum] → ADP [endoplasmic reticulum] + cholesterol [extracellular] + H+ [endoplasmic reticulum] + Pi [endoplasmic reticulum]
   Genes: ABCG5 and ABCG8
   Evidence: PMID 15209530
   Rhea 39052, 39051; MetaNetX MNXR96713 Closed in the default model.

3527. MAR01916
   cholesterol [cytosol] ⇌ cholesterol [Golgi apparatus]
   Genes: HDLBP or NPC1
   Rhea 39750, 39747

3528. MAR08661
   ATP [cytosol] + cholesterol [Golgi apparatus] + H2O [cytosol] → ADP [cytosol] + cholesterol [cytosol] + H+ [cytosol] + Pi [cytosol]
   Genes: ABCA1
   Rhea 39052, 39051; MetaNetX MNXR96717

3529. MAR04321
   fructose [cytosol] ⇌ fructose [extracellular]
   Genes: SLC2A9 or SLC2A11 or SLC2A8 or SLC2A5 or SLC2A2 or SLC2A7
   Evidence: PMID 12750891
   MetaNetX MNXR99663

3530. MAR08872
   fructose [extracellular] + Na+ [extracellular] → fructose [cytosol] + Na+ [cytosol]
   Genes: SLC5A9
   MetaNetX MNXR99667 Closed in the default model.

3531. MAR04844, EC 2.3.1.85
   adenosine [cytosol] + inosine [extracellular] ⇌ adenosine [extracellular] + inosine [cytosol]
   Genes: FASN
   Evidence: PMID 1550832, 8438778
   MetaNetX MNXR105392

3532. MAR04845
   adenosine [extracellular] + Na+ [extracellular] → adenosine [cytosol] + Na+ [cytosol]
   Genes: SLC28A2 or SLC28A1 or SLC28A3
   Evidence: PMID 12856181, 10772724
   MetaNetX MNXR95462 Closed in the default model.

3533. MAR05032
   adenosine [cytosol] ⇌ adenosine [extracellular]
   Genes: SLC29A1 or SLC29A4 or SLC29A2
   Evidence: PMID 12838422, 12006583, 14747464, 16595656, 17187757, 17279066, 7479738
   MetaNetX MNXR95460

3534. MAR06355
   adenosine [extracellular] + 2 Na+ [extracellular] → adenosine [cytosol] + 2 Na+ [cytosol]
   Genes: SLC28A3
   Evidence: PMID 12856181
   MetaNetX MNXR95463 Closed in the default model.

3535. MAR05031
   adenosine [cytosol] → adenosine [mitochondria]
   Genes: SLC29A1
   Evidence: PMID 12838422, 12006583, 14747464, 16595656, 17187757, 17279066, 7479738
   MetaNetX MNXR95460 Closed in the default model.

3536. MAR07714
   adenosine [cytosol] → adenosine [lysosome]
   Genes: SLC29A3
   MetaNetX MNXR95460 Closed in the default model.

3537. Adenosine Transport Cnt3 (MAR11395)
   adenosine [extracellular] + H+ [extracellular] → adenosine [cytosol] + H+ [cytosol]
   Genes: SLC29A4 or SLC28A3
   Rhea 29990, 29987; MetaNetX MNXR95461 Closed in the default model.

3538. MAR05042
   inosine [cytosol] → inosine [extracellular]
   Genes: SLC29A1 or SLC29A2
   Evidence: PMID 12838422, 12006583, 14747464, 16595656, 17187757, 17279066, 7479738
   MetaNetX MNXR100849 Closed in the default model.

3539. MAR06353
   inosine [extracellular] + Na+ [extracellular] → inosine [cytosol] + Na+ [cytosol]
   Genes: SLC28A2 or SLC28A3
   Evidence: PMID 12856181, 10772724
   MetaNetX MNXR100851 Closed in the default model.

3540. MAR06357
   inosine [extracellular] + 2 Na+ [extracellular] → inosine [cytosol] + 2 Na+ [cytosol]
   Genes: SLC28A3
   Evidence: PMID 12856181
   MetaNetX MNXR100852 Closed in the default model.

3541. Inosine Transport in via Proton Symport, Reversible (MAR11415)
   H+ [extracellular] + inosine [extracellular] → H+ [cytosol] + inosine [cytosol]
   Genes: SLC28A3
   Rhea 29214, 29211; MetaNetX MNXR100850 Closed in the default model.

3542. MAR04861
   inositol [cytosol] → inositol [extracellular]
   Genes: SLC2A13
   Evidence: PMID 10785372, 1313850, 1992775, 3085711, 7822436, 8240303
   Rhea 60367, 60364; MetaNetX MNXR100841 Closed in the default model.

3543. MAR08911
   inositol [extracellular] + Na+ [extracellular] → inositol [cytosol] + Na+ [cytosol]
   Genes: SLC5A3
   MetaNetX MNXR100840

3544. MAR04860
   inositol [cytosol] → inositol [endoplasmic reticulum]
   Evidence: PMID 10785372, 1313850, 1992775, 3085711, 7822436, 8240303
   MetaNetX MNXR100848

3545. MAR08912
   inositol [extracellular] + 2 Na+ [extracellular] → inositol [cytosol] + 2 Na+ [cytosol]
   Genes: SLC5A11 or SLC5A3
   MetaNetX MNXR100847

3546. MAR09611
   H+ [extracellular] + inositol [extracellular] → H+ [cytosol] + inositol [cytosol]
   Genes: SLC2A13 Closed in the default model.

3547. MAR04958
   ribose [cytosol] ⇌ ribose [extracellular]
   Evidence: PMID 15234337
   MetaNetX MNXR104036

3548. Ribose Transport in via Proton Symporter (MAR01707)
   H+ [extracellular] + ribose [extracellular] → H+ [cytosol] + ribose [cytosol]
   Evidence: PMID 15234337
   MetaNetX MNXR104037 Closed in the default model.

3549. MAR04983
   Na+ [extracellular] + thymidine [extracellular] → Na+ [cytosol] + thymidine [cytosol]
   Genes: SLC28A1
   Evidence: PMID 12856181, 10772724
   MetaNetX MNXR104819 Closed in the default model.

3550. MAR05034
   thymidine [cytosol] → thymidine [extracellular]
   Genes: SLC29A1 or SLC29A2
   Evidence: PMID 12838422, 12006583, 14747464, 16595656, 17187757, 17279066, 7479738
   MetaNetX MNXR104821 Closed in the default model.

3551. MAR06356
   2 Na+ [extracellular] + thymidine [extracellular] → 2 Na+ [cytosol] + thymidine [cytosol]
   Genes: SLC28A3
   Evidence: PMID 12856181
   MetaNetX MNXR104820

3552. MAR05033
   thymidine [cytosol] ⇌ thymidine [mitochondria]
   Genes: SLC29A1
   Evidence: PMID 12838422, 12006583, 14747464, 16595656, 17187757, 17279066, 7479738
   MetaNetX MNXR104821

3553. MAR07726
   thymidine [cytosol] → thymidine [lysosome]
   Genes: SLC29A3
   MetaNetX MNXR104821 Closed in the default model.

3554. Thymidine Transport in via Proton Symport Reversible (MAR11417)
   H+ [extracellular] + thymidine [extracellular] → H+ [cytosol] + thymidine [cytosol]
   Genes: SLC28A3
   Rhea 29958, 29955; MetaNetX MNXR104818 Closed in the default model.

3555. MAR04989
   nicotinate [cytosol] ⇌ nicotinate [extracellular]
   Evidence: PMID 17928533
   MetaNetX MNXR101808

3556. Transport of Nicotinate (MAR07154)
   H+ [extracellular] + nicotinate [extracellular] → H+ [cytosol] + nicotinate [cytosol]
   Genes: SLC22A13
   Evidence: PMID 18411268, 15728713
   MetaNetX MNXR101858 Closed in the default model.

3557. Nicotinate Transport by Smct1 (MAR09896)
   Na+ [extracellular] + nicotinate [extracellular] → Na+ [cytosol] + nicotinate [cytosol]
   Genes: SLC5A8 Closed in the default model.

3558. MAR04992
   creatine [cytosol] ⇌ creatine [extracellular]
   Genes: SLC6A8
   Evidence: PMID 11165387, 12110547, 12145274, 15918910, 3896131, 9386672
   MetaNetX MNXR96886

3559. MAR08429
   creatine [extracellular] + 2 Na+ [extracellular] → creatine [cytosol] + 2 Na+ [cytosol]
   Genes: SLC6A8
   MetaNetX MNXR96886 Closed in the default model.

3560. MAR08428
   creatine [cytosol] → creatine [mitochondria]
   MetaNetX MNXR96892 Closed in the default model.

3561. MAR05003
   cytidine [cytosol] → cytidine [extracellular]
   Genes: SLC29A1 or SLC29A2
   Evidence: PMID 12838422, 12006583, 14747464, 16595656, 17187757, 17279066, 7479738
   MetaNetX MNXR97043 Closed in the default model.

3562. MAR05038
   cytidine [extracellular] + Na+ [extracellular] → cytidine [cytosol] + Na+ [cytosol]
   Genes: SLC28A1
   Evidence: PMID 12856181, 10772724
   MetaNetX MNXR97045 Closed in the default model.

3563. MAR07723
   cytidine [cytosol] ⇌ cytidine [mitochondria]
   Genes: SLC29A1
   MetaNetX MNXR97043

3564. MAR08447
   cytidine [cytosol] → cytidine [nucleus]
   MetaNetX MNXR97047 Closed in the default model.

3565. MAR07722
   cytidine [cytosol] → cytidine [lysosome]
   Genes: SLC29A3
   MetaNetX MNXR97043 Closed in the default model.

3566. MAR06361
   cytidine [extracellular] + 2 Na+ [extracellular] → cytidine [cytosol] + 2 Na+ [cytosol]
   Genes: SLC28A3
   Evidence: PMID 12856181
   MetaNetX MNXR97046

3567. Cytidine Transport in via Proton Symport, Reversible (MAR11397)
   cytidine [extracellular] + H+ [extracellular] → cytidine [cytosol] + H+ [cytosol]
   Genes: SLC28A3
   Rhea 29986, 29983; MetaNetX MNXR97044 Closed in the default model.

3568. MAR05008
   deoxyuridine [cytosol] ⇌ deoxyuridine [extracellular]
   Genes: SLC29A1 or SLC29A2
   Evidence: PMID 12838422, 12006583, 14747464, 16595656, 17187757, 17279066, 7479738
   MetaNetX MNXR97819

3569. MAR06352
   deoxyuridine [extracellular] + Na+ [extracellular] → deoxyuridine [cytosol] + Na+ [cytosol]
   Genes: SLC28A2 or SLC28A1 or SLC28A3
   Evidence: PMID 12856181, 10772724
   MetaNetX MNXR106295 Closed in the default model.

3570. MAR08868
   deoxyuridine [cytosol] → deoxyuridine [nucleus]
   MetaNetX MNXR97822 Closed in the default model.

3571. MAR06362
   deoxyuridine [extracellular] + 2 Na+ [extracellular] → deoxyuridine [cytosol] + 2 Na+ [cytosol]
   Genes: SLC28A3
   Evidence: PMID 12856181 Closed in the default model.

3572. MAR05013
   spermine [cytosol] ⇌ spermine [extracellular]
   Genes: SLC22A1
   Evidence: PMID 1526979

3573. Spermine Transport via Proton Antiport (MAR11317)
   H+ [cytosol] + spermine [extracellular] → H+ [extracellular] + spermine [cytosol]
   Evidence: PMID 21749716
   MetaNetX MNXR104501 Closed in the default model.

3574. MAR05021
   ascorbate [extracellular] + Na+ [extracellular] → ascorbate [cytosol] + Na+ [cytosol]
   Genes: SLC23A2 or SLC23A1
   Evidence: PMID 14977409
   MetaNetX MNXR96049 Closed in the default model.

3575. MAR08618
   ascorbate [cytosol] ⇌ ascorbate [extracellular]
   MetaNetX MNXR96048

3576. MAR06275
   ascorbate [extracellular] + 2 Na+ [extracellular] → ascorbate [cytosol] + 2 Na+ [cytosol]
   Genes: SLC23A2 or SLC23A1
   Evidence: PMID 12845532
   MetaNetX MNXR96050 Closed in the default model.

3577. Transport of L-Ascorbate by Svct1 Or Svct2 Transporter (MAR06864)
   ascorbate [extracellular] + ATP [cytosol] + H2O [cytosol] + 2 Na+ [extracellular] → ADP [cytosol] + ascorbate [cytosol] + H+ [cytosol] + 2 Na+ [cytosol] + Pi [cytosol]
   Genes: SLC23A2 or SLC23A1
   Evidence: PMID 18094143, 11396616, 17222174
   MetaNetX MNXR96046 Closed in the default model.

3578. MAR05035
   uridine [cytosol] → uridine [extracellular]
   Genes: SLC29A1 or SLC29A2
   Evidence: PMID 12838422, 12006583, 14747464, 16595656, 17187757, 17279066, 7479738
   MetaNetX MNXR105165 Closed in the default model.

3579. MAR06351
   Na+ [extracellular] + uridine [extracellular] → Na+ [cytosol] + uridine [cytosol]
   Genes: SLC28A2 or SLC28A1
   Evidence: PMID 12856181, 10772724
   MetaNetX MNXR105167 Closed in the default model.

3580. MAR07719
   uridine [cytosol] → uridine [mitochondria]
   Genes: SLC29A1
   MetaNetX MNXR105165 Closed in the default model.

3581. MAR08862
   uridine [cytosol] → uridine [nucleus]
   MetaNetX MNXR105165 Closed in the default model.

3582. MAR07718
   uridine [cytosol] → uridine [lysosome]
   Genes: SLC29A3
   MetaNetX MNXR105165 Closed in the default model.

3583. Uridine Transport in via Proton Symport Reversible (MAR11418)
   H+ [extracellular] + uridine [extracellular] ⇌ H+ [cytosol] + uridine [cytosol]
   Genes: SLC28A3
   Rhea 29954, 29951; MetaNetX MNXR105166

3584. MAR06358
   2 Na+ [extracellular] + uridine [extracellular] → 2 Na+ [cytosol] + uridine [cytosol]
   Genes: SLC28A3
   Evidence: PMID 12856181
   MetaNetX MNXR105168 Closed in the default model.

3585. MAR05039
   deoxyadenosine [extracellular] + Na+ [extracellular] → deoxyadenosine [cytosol] + Na+ [cytosol]
   Genes: SLC28A1
   Evidence: PMID 12856181, 10772724
   MetaNetX MNXR105433 Closed in the default model.

3586. MAR06367
   deoxyadenosine [cytosol] ⇌ deoxyadenosine [extracellular]
   Genes: SLC29A1 or SLC29A2
   Evidence: PMID 12838422, 12006583, 14747464, 16595656, 17187757, 17279066, 7479738
   MetaNetX MNXR97081

3587. MAR06363
   deoxyadenosine [extracellular] + 2 Na+ [extracellular] → deoxyadenosine [cytosol] + 2 Na+ [cytosol]
   Genes: SLC28A3
   Evidence: PMID 12856181 Closed in the default model.

3588. MAR05040
   deoxycytidine [extracellular] + Na+ [extracellular] → deoxycytidine [cytosol] + Na+ [cytosol]
   Genes: SLC28A1
   Evidence: PMID 12856181, 10772724
   MetaNetX MNXR105434 Closed in the default model.

3589. MAR06368
   deoxycytidine [cytosol] ⇌ deoxycytidine [extracellular]
   Genes: SLC29A1 or SLC29A2
   Evidence: PMID 12838422, 12006583, 14747464, 16595656, 17187757, 17279066, 7479738
   MetaNetX MNXR97208

3590. MAR06364
   deoxycytidine [extracellular] + 2 Na+ [extracellular] → deoxycytidine [cytosol] + 2 Na+ [cytosol]
   Genes: SLC28A3
   Evidence: PMID 12856181 Closed in the default model.

3591. MAR08475
   deoxycytidine [cytosol] ⇌ deoxycytidine [mitochondria]
   Genes: SLC29A1 or SLC29A2
   Evidence: PMID 12838422, 12006583, 14747464, 16595656, 17187757, 17279066, 7479738

3592. MAR08476
   deoxycytidine [cytosol] ⇌ deoxycytidine [nucleus]
   Genes: SLC29A1 or SLC29A2
   Evidence: PMID 12838422, 12006583, 14747464, 16595656, 17187757, 17279066, 7479738

3593. MAR05041
   deoxyguanosine [extracellular] + Na+ [extracellular] → deoxyguanosine [cytosol] + Na+ [cytosol]
   Genes: SLC28A2
   Evidence: PMID 12856181, 10772724
   MetaNetX MNXR105435 Closed in the default model.

3594. MAR06366
   deoxyguanosine [cytosol] → deoxyguanosine [extracellular]
   Genes: SLC29A1 or SLC29A2
   Evidence: PMID 12838422, 12006583, 14747464, 16595656, 17187757, 17279066, 7479738
   MetaNetX MNXR97324 Closed in the default model.

3595. MAR06359
   deoxyguanosine [extracellular] + 2 Na+ [extracellular] → deoxyguanosine [cytosol] + 2 Na+ [cytosol]
   Genes: SLC28A3
   Evidence: PMID 12856181 Closed in the default model.

3596. MAR04997
   deoxyguanosine [cytosol] → deoxyguanosine [mitochondria]
   Genes: SLC29A1 or SLC29A2
   Evidence: PMID 12006583, 16595656, 17187757, 3566277
   MetaNetX MNXR97324

3597. MAR05444
   ATP [cytosol] + H2O [cytosol] + S-glutathionyl-2-4-dinitrobenzene [cytosol] → ADP [cytosol] + H+ [cytosol] + Pi [cytosol] + S-glutathionyl-2-4-dinitrobenzene [extracellular]
   Genes: ABCC5
   MetaNetX MNXR105502

3598. MAR05445
   ATP [cytosol] + H2O [cytosol] + S-glutathionyl-ethacrynic acid [cytosol] → ADP [cytosol] + H+ [cytosol] + Pi [cytosol] + S-glutathionyl-ethacrynic acid [extracellular]
   Genes: ABCC5
   MetaNetX MNXR105503

3599. MAR05987
   Fe2+ [extracellular] + H+ [extracellular] → Fe2+ [cytosol] + H+ [cytosol]
   Genes: SLC11A1 or SLC11A2 or SLC40A1
   Evidence: PMID 14530970
   Rhea 29581, 29579; MetaNetX MNXR99505

3600. MAR09197
   Fe2+ [cytosol] → Fe2+ [extracellular]
   Genes: SLC40A1
   Rhea 28487, 28486 Closed in the default model.

3601. MAR05420
   Fe2+ [cytosol] → Fe2+ [mitochondria]
   Genes: SLC25A37 or SLC25A28
   MetaNetX MNXR99501

3602. Transport of Iron (Fe2+), Mitochondrial (MAR01046)
   Fe2+ [cytosol] + H+ [inner mitochondria] → Fe2+ [mitochondria] + H+ [mitochondria]
   Evidence: PMID 10383398, 12755454
   MetaNetX MNXR99501 Closed in the default model.

3603. MAR05989
   H+ [extracellular] + zinc [extracellular] → H+ [cytosol] + zinc [cytosol]
   Genes: SLC7A6 or SLC39A14 or SLC11A2 or SLC39A8 or SLC39A5 or SLC39A6 or SLC39A3 or SLC39A1 or SLC39A4 or SLC39A2 or SLC39A10
   Evidence: PMID 14530970
   MetaNetX MNXR105981

3604. MAR06370
   zinc [cytosol] → zinc [extracellular]
   Genes: SLC30A1
   Evidence: PMID 12748859
   MetaNetX MNXR105280

3605. MAR06059
   H+ [extracellular] + thiamin [extracellular] → H+ [cytosol] + thiamin [cytosol]
   Genes: SLC19A2 or SLC19A3
   Evidence: PMID 14770311
   MetaNetX MNXR104829

3606. Transport of Thiamine (MAR07592)
   ATP [cytosol] + H2O [cytosol] + thiamin [cytosol] → ADP [cytosol] + H+ [cytosol] + Pi [cytosol] + thiamin [extracellular]
   Evidence: PMID 10964259, 8254515
   MetaNetX MNXR104816 Closed in the default model.

3607. Thiamine Transprot (Passive - Red Blood Cell) (MAR11320)
   thiamin [extracellular] → thiamin [cytosol]
   Evidence: PMID 21749716
   MetaNetX MNXR104831 Closed in the default model.

3608. Thiamine Transport in via Proton Antiport (MAR11433)
   H+ [cytosol] + thiamin [extracellular] → H+ [extracellular] + thiamin [cytosol]
   Genes: SLC19A2 or SLC19A3
   MetaNetX MNXR104829 Closed in the default model.

3609. MAR06185
   HCO3- [cytosol] + prostaglandin D2 [extracellular] + S-glutathionyl-2-4-dinitrobenzene [cytosol] → HCO3- [extracellular] + prostaglandin D2 [cytosol] + S-glutathionyl-2-4-dinitrobenzene [extracellular]
   Genes: SLCO1B1
   Evidence: PMID 14579113, 11076396
   MetaNetX MNXR106176 Closed in the default model.

3610. MAR06186
   HCO3- [cytosol] + prostaglandin D2 [extracellular] + S-glutathionyl-ethacrynic acid [cytosol] → HCO3- [extracellular] + prostaglandin D2 [cytosol] + S-glutathionyl-ethacrynic acid [extracellular]
   Genes: SLCO1B1
   Evidence: PMID 14579113, 11076396
   MetaNetX MNXR106177 Closed in the default model.

3611. MAR06200
   HCO3- [cytosol] + prostaglandin F2alpha [extracellular] + S-glutathionyl-2-4-dinitrobenzene [cytosol] → HCO3- [extracellular] + prostaglandin F2alpha [cytosol] + S-glutathionyl-2-4-dinitrobenzene [extracellular]
   Genes: SLCO1B1
   Evidence: PMID 14579113, 11076396
   MetaNetX MNXR106191 Closed in the default model.